bin55.fa_assembly.RAST.mdl (vicru93/Community-scale-metabolic-modelling-in-AD): genome-scale metabolic model of an organism or community that the file does not name
File bin55.fa_assembly.RAST.mdl.xml in the GitHub repository vicru93/Community-scale-metabolic-modelling-in-AD.

The model has 1000 reactions, 943 metabolites and 1085 genes. Metabolites by compartment: cytosol 837, extracellular space 106.
The model file names no subsystems; reactions are grouped by the subsystem or pathway that their identifiers have in BiGG, VMH, KEGG or MetaCyc, so a group may be only a fragment of its pathway.

Subsystems (reactions, genes):
- Exchange and demand reactions: 108, 0
- Reactions with no subsystem: 101, 264
- Glycerophospholipid metabolism: 79, 18
- Purine metabolism: 57, 59
- Pyrimidine metabolism: 54, 62
- Transport: 48, 68
- Fatty acid biosynthesis: 35, 23
- Transport, Inner Membrane: 23, 64
- Glycine, serine and threonine metabolism: 23, 57
- Arginine and proline metabolism: 19, 30
- Cysteine and methionine metabolism: 18, 23
- Porphyrin and chlorophyll metabolism: 18, 10
- Transport, extracellular: 16, 34
- Glycolysis / Gluconeogenesis: 15, 53
- Valine, leucine and isoleucine biosynthesis: 14, 18
- Pantothenate and CoA biosynthesis: 13, 19
- Terpenoid backbone biosynthesis: 13, 16
- Phenylalanine, tyrosine and tryptophan biosynthesis: 12, 17
- Nicotinate and nicotinamide metabolism: 12, 22
- Alanine, aspartate and glutamate metabolism: 12, 29
- Valine, leucine and isoleucine degradation: 11, 10
- Histidine metabolism: 11, 21
- Amino sugar and nucleotide sugar metabolism: 11, 15
- Ubiquinone and other terpenoid-quinone biosynthesis: 11, 7
- One carbon pool by folate: 10, 19
- Citrate cycle (TCA cycle): 9, 19
- Lysine biosynthesis: 9, 16
- Peptidoglycan biosynthesis: 8, 10
- Pyruvate metabolism: 8, 18
- Thiamine metabolism: 8, 10
- Inorganic Ion Transport and Metabolism: 8, 20
- Galactose metabolism: 7, 8
- Starch and sucrose metabolism: 7, 9
- Cell Envelope Biosynthesis: 7, 5
- Cofactor and Prosthetic Group Biosynthesis: 7, 2
- Murein Recycling: 6, 12
- Fatty acid elongation: 6, 2
- Glyoxylate and dicarboxylate metabolism: 6, 12
- biotin biosynthesis I: 6, 7
- Transport, Outer Membrane Porin: 6, 0
- Nitrogen metabolism: 5, 8
- Pentose phosphate pathway: 5, 20
- Fructose and mannose metabolism: 4, 7
- Methane metabolism: 4, 6
- Alternate Carbon Metabolism: 4, 10
- Glycerolipid metabolism: 4, 11
- Vitamin B6 metabolism: 4, 5
- Propanoate metabolism: 4, 13
- Citric Acid Cycle: 4, 10
- Transport, Mitochondrial: 4, 6
- Streptomycin biosynthesis: 3, 6
- Pentose and glucuronate interconversions: 3, 12
- Oxidative Phosphorylation: 3, 9
- D-Glutamine and D-glutamate metabolism: 3, 6
- molybdenum cofactor biosynthesis: 3, 9
- Folate biosynthesis: 3, 4
- superpathway of chorismate metabolism: 3, 0
- Amino Acid Metabolism: 2, 4
- Cysteine Metabolism: 2, 4
- Taurine and hypotaurine metabolism: 2, 4
- Fatty Acid Degradation: 2, 2
- Phenylalanine metabolism: 2, 12
- Riboflavin metabolism: 2, 1
- Carbon fixation in photosynthetic organisms: 2, 14
- Lipoic acid metabolism: 2, 6
- Sulfur metabolism: 2, 3
- Murein Biosynthesis: 2, 4
- C5-Branched dibasic acid metabolism: 2, 6
- Fatty acid activation: 2, 2
- Glutathione metabolism: 2, 5
- adenosylcobalamin biosynthesis II (aerobic): 2, 2
- D-Alanine metabolism: 2, 4
- Butanoate metabolism: 2, 4
- aerobic respiration I (cytochrome c): 2, 9
- long-chain fatty acid activation: 2, 2
- bis(guanylyl molybdenum cofactor) biosynthesis: 2, 2
- Biosynthesis of siderophore group nonribosomal peptides: 1, 2
- S-adenosyl-L-methionine cycle I: 1, 1
- Selenoamino acid metabolism: 1, 2
- Cyanoamino acid metabolism: 1, 1
- Teichoic acid biosynthesis: 1, 2
- Peptidoglycan Metabolism: 1, 2
- Purine and Pyrimidine Biosynthesis: 1, 4
- Secondary transporters: 1, 2
- superoxide radicals degradation: 1, 2
- TCA cycle VII (acetate-producers): 1, 2
- Transport, Nuclear: 1, 1
- Respiration: 1, 4
- rubber biosynthesis: 1, 2
- Tyrosine metabolism: 1, 2
- Methionine Metabolism: 1, 2
- acetoin degradation: 1, 2
- ophiobolin F biosynthesis: 1, 2
- Selenocompound metabolism: 1, 1
- Carbon fixation pathways in prokaryotes: 1, 4
- Nucleotide Metabolism: 1, 4
- beta-Alanine metabolism: 1, 2
- Lipopolysaccharide biosynthesis: 1, 2
- 9-decynoate biosynthesis: 1, 2
- sedoheptulose bisphosphate bypass: 1, 2
- thiazole biosynthesis II (aerobic bacteria): 1, 2
- pyruvate fermentation to acetate and lactate I: 1, 4
- superpathway of branched chain amino acid biosynthesis: 1, 2
- bis(tungstenpterin) cofactor biosynthesis: 1, 4
- thiamine diphosphate biosynthesis I (E. coli): 1, 2
- guanylyl molybdenum cofactor biosynthesis: 1, 2
- methylerythritol phosphate pathway I: 1, 2
- Geraniol degradation: 1, 2
- Entner-Doudoroff pathway III (semi-phosphorylative): 1, 2
- thioredoxin pathway: 1, 2
- thiazole biosynthesis I (facultative anaerobic bacteria): 1, 2
- glycogen degradation I: 1, 6
- thiazole component of thiamine diphosphate biosynthesis I: 1, 4
- Lysine degradation: 1, 0
- Tryptophan metabolism: 1, 0
- Nucleotide Salvage Pathway: 1, 0
- aminopropanol phosphate biosynthesis II: 1, 0
- L-lysine degradation VII: 1, 0
- nitrate reduction I (denitrification): 1, 0
- poly(ribitol phosphate) wall teichoic acid biosynthesis I (B. subtilis): 1, 0
- L-lysine biosynthesis I: 1, 0
- Fatty acid synthesis: 1, 0
- enterobacterial common antigen biosynthesis: 1, 0

Biomass reaction GramNegativeBiomass: 0.0185166 DNA + 0.520917 Protein + 0.0580167 mRNA + 0.00665309 CoA + 0.00665309 ACP + 0.00665309 NAD + 0.00665309 NADP + 0.00665309 K+ + 0.00665309 Mg + 0.00665309 fe3 + 0.00665309 Ca2+ + 0.00665309 Cl- + 0.00665309 Co2+ + 0.00665309 Cu2+ + 0.00665309 FAD + 0.00665309 Fe2+ + 0.00665309 Mn2+ + 0.00665309 Sulfate + 0.00665309 Zn2+ + 0.00665309 Pyridoxal phosphate + 0.00665309 Riboflavin + 0.00665309 S-Adenosyl-L-methionine + 0.00665309 10-Formyltetrahydrofolate + 0.00665309 Tetrahydrofolate + 0.00665309 5-Methyltetrahydrofolate + 0.00665309 GSH + 0.00665309 Heme + 0.00665309 Siroheme + 0.00665309 Spermidine + 0.00665309 Putrescine + 0.00665309 TPP + 0.00665309 Ubiquinone-8 + 0.00665309 2-Demethylmenaquinone 8 + 0.00665309 Menaquinone 8 + 0.00665309 Calomide + 0.00665309 BIOT + 0.00665309 FMN + 0.00665309 UDP-N-acetylglucosamine + 0.0225795 Stearoylcardiolipin (B. subtilis) + 0.0225795 Phosphatidylglycerol dioctadecanoyl + 0.0225795 phosphatidylethanolamine dioctadecanoyl + 0.00300115 Stearoyllipoteichoic acid (n=24), linked, unsubstituted + 0.00300115 Stearoyllipoteichoic acid (n=24), linked, glucose substituted + 0.00300115 Stearoyllipoteichoic acid (n=24), linked, N-acetyl-D-glucosamine + 0.00300115 Stearoyllipoteichoic acid (n=24), linked, D-alanine substituted + 0.00300115 glycerol teichoic acid (n=45), linked, unsubstituted + 0.00300115 glycerol teichoic acid (n=45), linked, D-ala substituted + 0.00300115 glycerol teichoic acid (n=45), linked, glucose substituted + 0.00300115 tcam + 0.00300115 Bactoprenyl diphosphate + 0.00300115 Peptidoglycan polymer (n subunits) + 40 ATP + 40 H2O => 0.00665309 apo-ACP + 39.9933 Phosphate + 0.00665309 Dimethylbenzimidazole + 0.00665309 Cobinamide + 0.0120046 Peptidoglycan polymer (n-1 subunits) + 40 ADP + 40 H+ + Biomass